iAPECO1_1312 (pascalaldo/bigg_models_data): Transport
Organism: an organism or community that the file does not name
26 reactions and 23 genes.
The model file names no subsystems; reactions are grouped by the subsystem or pathway that their identifiers have in BiGG, VMH, KEGG or MetaCyc, so a group may be only a fragment of its pathway.

reaction | equation | compartment | EC | gene rule | PMID
adenosine transport in via proton symport, reversible (periplasm) | Adenosine [periplasm] + H+ [periplasm] <-> Adenosine [cytosol] + H+ [cytosol] | several | - | APECO1_4139 | -
D-lactate transport via diffusion (extracellular to periplasm) | D-Lactate [extracellular space] <-> D-Lactate [periplasm] | several | - | APECO1_1728 or APECO1_41 or APECO1_550 or APECO1_4344 | -
D-lactate transport via proton symport (periplasm) | H+ [periplasm] + D-Lactate [periplasm] <-> H+ [cytosol] + D-Lactate [cytosol] | several | - | APECO1_3452 | -
DsbA protein reoxidation reaction (aerobic) | periplasmic protein disulfide isomerase I (reduced) [periplasm] + Ubiquinone-8 [cytosol] -> periplasmic protein disulfide isomerase I (oxidized) [periplasm] + Ubiquinol-8 [cytosol] | several | - | APECO1_2601 and APECO1_297 | -
DsbA protein reoxidation reaction (anaerobic) | periplasmic protein disulfide isomerase I (reduced) [periplasm] + Menaquinone 8 [cytosol] -> periplasmic protein disulfide isomerase I (oxidized) [periplasm] + Menaquinol 8 [cytosol] | several | - | APECO1_2601 and APECO1_297 | -
D-glucose transport via diffusion (extracellular to periplasm) irreversible | D-Glucose [extracellular space] -> D-Glucose [periplasm] | several | - | APECO1_2432 | -
inosine transport in via proton symport, reversible (periplasm) | H+ [periplasm] + Inosine [periplasm] <-> H+ [cytosol] + Inosine [cytosol] | several | - | APECO1_4139 | -
L-lactate transport via diffusion (extracellular to periplasm) | L-Lactate [extracellular space] <-> L-Lactate [periplasm] | several | - | APECO1_41 or APECO1_550 or APECO1_4344 or APECO1_1728 | -
L-lactate reversible transport via proton symport (periplasm) | H+ [periplasm] + L-Lactate [periplasm] <-> H+ [cytosol] + L-Lactate [cytosol] | several | - | APECO1_3452 | -
Enterobactin secretion | Enterochelin [periplasm] + H+ [periplasm] -> Enterochelin [extracellular space] + H+ [cytosol] | several | - | APECO1_3378 | -
Octadecenoate transport via proton symport | H+ [periplasm] + octadecenoate (n-C18:1) [periplasm] -> H+ [cytosol] + octadecenoate (n-C18:1) [cytosol] | several | - | APECO1_4220 | -
betaine (glycine betaine) transport in/out via proton symport | Glycine betaine [periplasm] + H+ [periplasm] <-> Glycine betaine [cytosol] + H+ [cytosol] | several | - | APECO1_2340 | -
Hexadecanoate transport via proton symport | H+ [periplasm] + Hexadecanoate (n-C16:0) [periplasm] -> H+ [cytosol] + Hexadecanoate (n-C16:0) [cytosol] | several | - | APECO1_4221 | -
1-deoxy-d-xyluose transport | 1-deoxy-D-xylulose [extracellular space] <-> 1-deoxy-D-xylulose [periplasm] | several | - | APECO1_1728 or APECO1_550 or APECO1_4344 | -
Chitobiose transport via PTS | Chitobiose [periplasm] + Phosphoenolpyruvate [cytosol] -> chitobiose-6-phosphate [cytosol] + Pyruvate [cytosol] | several | - | APECO1_805 and APECO1_807 and APECO1_806 and ptsH and APECO1_4129 | - Closed in the default model.
Nicotinamide riboside transport | N-Ribosylnicotinamide [periplasm] -> N-Ribosylnicotinamide [cytosol] | several | - | APECO1_1337 | -
Octadecanoate transport via proton symport | H+ [periplasm] + octadecanoate (n-C18:0) [periplasm] -> H+ [cytosol] + octadecanoate (n-C18:0) [cytosol] | several | - | APECO1_4220 | -
L-gulonate transport | L-gulonate [extracellular space] <-> L-gulonate [periplasm] | several | - | APECO1_1728 or APECO1_550 or APECO1_4344 | -
Tetradecanoate transport via proton symport | H+ [periplasm] + tetradecanoate (n-C14:0) [periplasm] -> H+ [cytosol] + tetradecanoate (n-C14:0) [cytosol] | several | - | APECO1_4219 | -
Dodecanoate transport via proton symport | Dodecanoate (n-C12:0) [periplasm] + H+ [periplasm] -> Dodecanoate (n-C12:0) [cytosol] + H+ [cytosol] | several | - | APECO1_4219 | -
myo-inositol transport | H+ [periplasm] + myo-Inositol [periplasm] -> H+ [cytosol] + myo-Inositol [cytosol] | several | - | - | -
tricarballylate transport into periplasm | tricarballylate [extracellular space] -> tricarballylate [periplasm] | several | - | - | -
L-leucine transport in via sodium symport | L-Leucine [periplasm] + Sodium [periplasm] <-> L-Leucine [cytosol] + Sodium [cytosol] | several | - | APECO1_1609 | -
4-hydroxy-L-threonine transport | 4-Hydroxy-L-threonine [extracellular space] <-> 4-Hydroxy-L-threonine [periplasm] | several | - | APECO1_1728 or APECO1_550 or APECO1_4344 | -
agmatine/putrescine antiporter (periplasm) | Agmatine [periplasm] + Putrescine [cytosol] <-> Agmatine [cytosol] + Putrescine [periplasm] | several | - | APECO1_1472 | -
cellobiose transport via PEP:Pyr PTS | cellobiose [extracellular space] + Phosphoenolpyruvate [periplasm] -> 6-Phospho-beta-D-glucosyl-(1,4)-D-glucose [cytosol] + Pyruvate [periplasm] | several | - | APECO1_654 | -